AGORA2 Escherichia coli P0305260 5: Transport, periplasmatic (part 6 of 6)
Organism: Escherichia coli P0305260 5
1147 reactions.

- proton [periplasm] + SCH 488128 [periplasm] -> proton [cytosol] + SCH 488128 [cytosol]. Glucuronate transport in via proton symport SCH 488128, periplasmatic, no gene assigned.
- SCH 57871 Glucuronide [extracellular space] <-> SCH 57871 Glucuronide [periplasm]. SCH 57871 Glucuronide diffusion extracellular to periplasm, no gene assigned.
- proton [periplasm] + SCH 57871 Glucuronide [periplasm] -> proton [cytosol] + SCH 57871 Glucuronide [cytosol]. Glucuronate transport in via proton symport SCH 57871 Glucuronide, periplasmatic, no gene assigned.
- SCH 57871 [cytosol] -> SCH 57871 [periplasm]. beta-glucuronidase reaction product export SCH 57871, periplasmatic, no gene assigned.
- SCH 57871 [extracellular space] <-> SCH 57871 [periplasm]. SCH 57871 diffusion extracellular to periplasm, no gene assigned.
- selenite [extracellular space] <-> selenite [periplasm]. selenite diffusion extracellular to periplasm, no gene assigned.
- selenate [extracellular space] <-> selenate [periplasm]. selenate diffusion extracellular to periplasm, no gene assigned.
- D-serine [extracellular space] <-> D-serine [periplasm]. D-serine diffusion extracellular to periplasm, no gene assigned.
- proton [periplasm] + D-serine [periplasm] <-> proton [cytosol] + D-serine [cytosol]. d_Serine transport via proton symport, periplasmatic, no gene assigned.
- L-serine [extracellular space] <-> L-serine [periplasm]. L-serine diffusion extracellular to periplasm, no gene assigned.
- proton [periplasm] + L-serine [periplasm] -> proton [cytosol] + L-serine [cytosol]. Major Facilitator (Mfs) Tcdb:2.A.18.8.1, periplasmatic, no gene assigned.
- L-serine [periplasm] <-> L-serine [cytosol]. Major Facilitator (Mfs) Tcdb:2.A.1.44.1, periplasmatic, no gene assigned.
- Nw 1689 Acyl Glucuronide [extracellular space] <-> Nw 1689 Acyl Glucuronide [periplasm]. Nw 1689 Acyl Glucuronide diffusion extracellular to periplasm, no gene assigned.
- proton [periplasm] + Nw 1689 Acyl Glucuronide [periplasm] -> proton [cytosol] + Nw 1689 Acyl Glucuronide [cytosol]. Glucuronate transport in via proton symport Nw 1689 Acyl Glucuronide, periplasmatic, no gene assigned.
- Nw 1689 (N-Dealkylated Safinamide) [cytosol] -> Nw 1689 (N-Dealkylated Safinamide) [periplasm]. beta-glucuronidase reaction product export Nw 1689 (N-Dealkylated Safinamide), periplasmatic, no gene assigned.
- Nw 1689 (N-Dealkylated Safinamide) [extracellular space] <-> Nw 1689 (N-Dealkylated Safinamide) [periplasm]. Nw 1689 (N-Dealkylated Safinamide) diffusion extracellular to periplasm, no gene assigned.
- Sulfathiazole Glucuronide [extracellular space] <-> Sulfathiazole Glucuronide [periplasm]. Sulfathiazole Glucuronide diffusion extracellular to periplasm, no gene assigned.
- proton [periplasm] + Sulfathiazole Glucuronide [periplasm] -> proton [cytosol] + Sulfathiazole Glucuronide [cytosol]. Glucuronate transport in via proton symport Sulfathiazole Glucuronide, periplasmatic, no gene assigned.
- Sulfathiazole [cytosol] -> Sulfathiazole [periplasm]. beta-glucuronidase reaction product export Sulfathiazole, periplasmatic, no gene assigned.
- Sulfathiazole [extracellular space] <-> Sulfathiazole [periplasm]. Sulfathiazole diffusion extracellular to periplasm, no gene assigned.
- Siroheme [extracellular space] <-> Siroheme [periplasm]. Siroheme diffusion extracellular to periplasm, no gene assigned.
- ATP [cytosol] + Water [cytosol] + Siroheme [periplasm] -> ADP [cytosol] + proton [cytosol] + hydrogenphosphate [cytosol] + Siroheme [cytosol]. Siroheme transport via ABC system, periplasmatic, no gene assigned.
- simvastatin-acyl-glucuronide [extracellular space] <-> simvastatin-acyl-glucuronide [periplasm]. simvastatin-acyl-glucuronide diffusion extracellular to periplasm, no gene assigned.
- proton [periplasm] + simvastatin-acyl-glucuronide [periplasm] -> proton [cytosol] + simvastatin-acyl-glucuronide [cytosol]. Glucuronate transport in via proton symport simvastatin-acyl-glucuronide, periplasmatic, no gene assigned.
- 2-Sulfamoylacetylphenol Glucuronide [extracellular space] <-> 2-Sulfamoylacetylphenol Glucuronide [periplasm]. 2-Sulfamoylacetylphenol Glucuronide diffusion extracellular to periplasm, no gene assigned.
- proton [periplasm] + 2-Sulfamoylacetylphenol Glucuronide [periplasm] -> proton [cytosol] + 2-Sulfamoylacetylphenol Glucuronide [cytosol]. Glucuronate transport in via proton symport 2-Sulfamoylacetylphenol Glucuronide, periplasmatic, no gene assigned.
- 2-Sulfamoylacetylphenol [cytosol] -> 2-Sulfamoylacetylphenol [periplasm]. beta-glucuronidase reaction product export 2-Sulfamoylacetylphenol, periplasmatic, no gene assigned.
- 2-Sulfamoylacetylphenol [extracellular space] <-> 2-Sulfamoylacetylphenol [periplasm]. 2-Sulfamoylacetylphenol diffusion extracellular to periplasm, no gene assigned.
- simvastatin dihydroxy acid form [cytosol] -> simvastatin dihydroxy acid form [periplasm]. beta-glucuronidase reaction product export simvastatin dihydroxy acid form, periplasmatic, no gene assigned.
- simvastatin dihydroxy acid form [extracellular space] <-> simvastatin dihydroxy acid form [periplasm]. simvastatin dihydroxy acid form diffusion extracellular to periplasm, no gene assigned.
- SN38 glucuronide [extracellular space] <-> SN38 glucuronide [periplasm]. SN38 glucuronide diffusion extracellular to periplasm, no gene assigned.
- proton [periplasm] + SN38 glucuronide [periplasm] -> proton [cytosol] + SN38 glucuronide [cytosol]. Glucuronate transport in via proton symport SN38 glucuronide, periplasmatic, no gene assigned.
- SN-38 [cytosol] -> SN-38 [periplasm]. beta-glucuronidase reaction product export SN-38 (active metabolite of irinotecan), periplasmatic, no gene assigned.
- SN-38 [extracellular space] <-> SN-38 [periplasm]. SN-38 diffusion extracellular to periplasm, no gene assigned.
- sulfate [extracellular space] <-> sulfate [periplasm]. sulfate diffusion extracellular to periplasm, no gene assigned.
- proton [periplasm] + sulfate [periplasm] <-> proton [cytosol] + sulfate [cytosol]. sulfate transport in via proton symport, periplasmatic, no gene assigned.
- ATP [cytosol] + Water [cytosol] + sulfate [periplasm] -> ADP [cytosol] + proton [cytosol] + hydrogenphosphate [cytosol] + sulfate [cytosol]. sulfate transport via ABC system, periplasmatic (EC 3.6.3.25), no gene assigned.
- Spermidine [extracellular space] <-> Spermidine [periplasm]. Spermidine diffusion extracellular to periplasm, no gene assigned.
- ATP [cytosol] + Water [cytosol] + Spermidine [periplasm] -> ADP [cytosol] + proton [cytosol] + hydrogenphosphate [cytosol] + Spermidine [cytosol]. spermidine transport via ABC system, periplasmatic (EC 3.6.3.31), no gene assigned.
- Sulfinpyrazone Glucuronide [extracellular space] <-> Sulfinpyrazone Glucuronide [periplasm]. Sulfinpyrazone Glucuronide diffusion extracellular to periplasm, no gene assigned.
- proton [periplasm] + Sulfinpyrazone Glucuronide [periplasm] -> proton [cytosol] + Sulfinpyrazone Glucuronide [cytosol]. Glucuronate transport in via proton symport Sulfinpyrazone Glucuronide, periplasmatic, no gene assigned.
- Sulfinpyrazone Sulfone Glucuronide [extracellular space] <-> Sulfinpyrazone Sulfone Glucuronide [periplasm]. Sulfinpyrazone Sulfone Glucuronide diffusion extracellular to periplasm, no gene assigned.
- proton [periplasm] + Sulfinpyrazone Sulfone Glucuronide [periplasm] -> proton [cytosol] + Sulfinpyrazone Sulfone Glucuronide [cytosol]. Glucuronate transport in via proton symport Sulfinpyrazone Sulfone Glucuronide, periplasmatic, no gene assigned.
- Sulfinpyrazone Sulfone [cytosol] -> Sulfinpyrazone Sulfone [periplasm]. beta-glucuronidase reaction product export Sulfinpyrazone Sulfone, periplasmatic, no gene assigned.
- Sulfinpyrazone Sulfone [extracellular space] <-> Sulfinpyrazone Sulfone [periplasm]. Sulfinpyrazone Sulfone diffusion extracellular to periplasm, no gene assigned.
- Sulfinpyrazone [cytosol] -> Sulfinpyrazone [periplasm]. beta-glucuronidase reaction product export Sulfinpyrazone, periplasmatic, no gene assigned.
- Sulfinpyrazone [extracellular space] <-> Sulfinpyrazone [periplasm]. Sulfinpyrazone diffusion extracellular to periplasm, no gene assigned.
- Sitagliptin M3 (Ether Glucuronide Conjugate Of A Hydroxylated Derivative) [extracellular space] <-> Sitagliptin M3 (Ether Glucuronide Conjugate Of A Hydroxylated Derivative) [periplasm]. Sitagliptin M3 (Ether Glucuronide Conjugate Of A Hydroxylated Derivative) diffusion extracellular to periplasm, no gene assigned.
- proton [periplasm] + Sitagliptin M3 (Ether Glucuronide Conjugate Of A Hydroxylated Derivative) [periplasm] -> proton [cytosol] + Sitagliptin M3 (Ether Glucuronide Conjugate Of A Hydroxylated Derivative) [cytosol]. Glucuronate transport in via proton symport Sitagliptin M3 (Ether Glucuronide Conjugate Of A Hydroxylated Derivative), periplasm... <Preview truncated at 128 characters>, no gene assigned.
- Sitagliptin M4 (N-Carbomyl Glucuronide Conjugate) [extracellular space] <-> Sitagliptin M4 (N-Carbomyl Glucuronide Conjugate) [periplasm]. Sitagliptin M4 (N-Carbomyl Glucuronide Conjugate) diffusion extracellular to periplasm, no gene assigned.
- proton [periplasm] + Sitagliptin M4 (N-Carbomyl Glucuronide Conjugate) [periplasm] -> proton [cytosol] + Sitagliptin M4 (N-Carbomyl Glucuronide Conjugate) [cytosol]. Glucuronate transport in via proton symport Sitagliptin M4 (N-Carbomyl Glucuronide Conjugate), periplasmatic, no gene assigned.
- Sitagliptin [cytosol] -> Sitagliptin [periplasm]. beta-glucuronidase reaction product export Sitagliptin, periplasmatic, no gene assigned.
- Sitagliptin [extracellular space] <-> Sitagliptin [periplasm]. Sitagliptin diffusion extracellular to periplasm, no gene assigned.
- Stachyose [extracellular space] <-> Stachyose [periplasm]. Stachyose diffusion extracellular to periplasm, no gene assigned.
- ATP [cytosol] + Water [cytosol] + Stachyose [periplasm] -> ADP [cytosol] + proton [cytosol] + hydrogenphosphate [cytosol] + Stachyose [cytosol]. stachyose transport via ABC system (import), periplasmatic, no gene assigned.
- Sucrose [extracellular space] <-> Sucrose [periplasm]. Sucrose diffusion extracellular to periplasm, no gene assigned.
- Phosphoenolpyruvate [cytosol] + Sucrose [periplasm] -> Pyruvate [cytosol] + Sucrose 6-phosphate [cytosol]. sucrose transport via PEP:Pyr PTS, periplasmatic, no gene assigned.
- sulfoacetate [extracellular space] <-> sulfoacetate [periplasm]. sulfoacetate diffusion extracellular to periplasm, no gene assigned.
- ATP [cytosol] + Water [cytosol] + sulfoacetate [periplasm] -> ADP [cytosol] + proton [cytosol] + hydrogenphosphate [cytosol] + sulfoacetate [cytosol]. sulfoacetate transport via ABC system, periplasmatic, no gene assigned.
- S-4-Hydroxywarfarin Glucuronate [extracellular space] <-> S-4-Hydroxywarfarin Glucuronate [periplasm]. S-4-Hydroxywarfarin Glucuronate diffusion extracellular to periplasm, no gene assigned.
- S-4-Hydroxywarfarin Glucuronate [periplasm] + proton [periplasm] -> S-4-Hydroxywarfarin Glucuronate [cytosol] + proton [cytosol]. Glucuronate transport in via proton symport S-4-Hydroxywarfarin Glucuronate, periplasmatic, no gene assigned.
- S-4-Hydroxywarfarin [cytosol] -> S-4-Hydroxywarfarin [periplasm]. beta-glucuronidase reaction product export S-4-Hydroxywarfarin, periplasmatic, no gene assigned.
- S-4-Hydroxywarfarin [extracellular space] <-> S-4-Hydroxywarfarin [periplasm]. S-4-Hydroxywarfarin diffusion extracellular to periplasm, no gene assigned.
- S-6-Hydroxywarfarin Glucuronate [extracellular space] <-> S-6-Hydroxywarfarin Glucuronate [periplasm]. S-6-Hydroxywarfarin Glucuronate diffusion extracellular to periplasm, no gene assigned.
- S-6-Hydroxywarfarin Glucuronate [periplasm] + proton [periplasm] -> S-6-Hydroxywarfarin Glucuronate [cytosol] + proton [cytosol]. Glucuronate transport in via proton symport S-6-Hydroxywarfarin Glucuronate, periplasmatic, no gene assigned.
- S-6-Hydroxywarfarin [cytosol] -> S-6-Hydroxywarfarin [periplasm]. beta-glucuronidase reaction product export S-6-Hydroxywarfarin, periplasmatic, no gene assigned.
- S-6-Hydroxywarfarin [extracellular space] <-> S-6-Hydroxywarfarin [periplasm]. S-6-Hydroxywarfarin diffusion extracellular to periplasm, no gene assigned.
- D-Tagaturonate [extracellular space] <-> D-Tagaturonate [periplasm]. D-Tagaturonate diffusion extracellular to periplasm, no gene assigned.
- ATP [cytosol] + Water [cytosol] + D-Tagaturonate [periplasm] -> ADP [cytosol] + proton [cytosol] + hydrogenphosphate [cytosol] + D-Tagaturonate [cytosol]. D-Tagaturonate transport via ABC system, periplasmatic, no gene assigned.
- N-(2-Methyl-3-Chlorophenyl)-Anthranilic Acid [extracellular space] <-> N-(2-Methyl-3-Chlorophenyl)-Anthranilic Acid [periplasm]. N-(2-Methyl-3-Chlorophenyl)-Anthranilic Acid diffusion extracellular to periplasm, no gene assigned.
- proton [periplasm] + N-(2-Methyl-3-Chlorophenyl)-Anthranilic Acid [periplasm] -> proton [cytosol] + N-(2-Methyl-3-Chlorophenyl)-Anthranilic Acid [cytosol]. Glucuronate transport in via proton symport N-(2-Methyl-3-Chlorophenyl)-Anthranilic Acid, periplasmatic, no gene assigned.
- Taurine [extracellular space] <-> Taurine [periplasm]. Taurine diffusion extracellular to periplasm, no gene assigned.
- ATP [cytosol] + Water [cytosol] + Taurine [periplasm] -> ADP [cytosol] + proton [cytosol] + hydrogenphosphate [cytosol] + Taurine [cytosol]. taurine transport via ABC system, periplasmatic (EC 3.6.3.36), no gene assigned.
- Troglitazone Glucuronide [extracellular space] <-> Troglitazone Glucuronide [periplasm]. Troglitazone Glucuronide diffusion extracellular to periplasm, no gene assigned.
- proton [periplasm] + Troglitazone Glucuronide [periplasm] -> proton [cytosol] + Troglitazone Glucuronide [cytosol]. Glucuronate transport in via proton symport Troglitazone Glucuronide, periplasmatic, no gene assigned.
- Troglitazone [cytosol] -> Troglitazone [periplasm]. beta-glucuronidase reaction product export Troglitazone, periplasmatic, no gene assigned.
- Troglitazone [extracellular space] <-> Troglitazone [periplasm]. Troglitazone diffusion extracellular to periplasm, no gene assigned.
- 5,6,7,8-Tetrahydrofolate [cytosol] -> 5,6,7,8-Tetrahydrofolate [periplasm]. Tetrahydrofolate secretion, periplasmatic, no gene assigned.
- 5,6,7,8-Tetrahydrofolate [extracellular space] <-> 5,6,7,8-Tetrahydrofolate [periplasm]. 5,6,7,8-Tetrahydrofolate diffusion extracellular to periplasm, no gene assigned.
- Thiamin [extracellular space] <-> Thiamin [periplasm]. Thiamin diffusion extracellular to periplasm, no gene assigned.
- ATP [cytosol] + Water [cytosol] + Thiamin [periplasm] -> ADP [cytosol] + proton [cytosol] + hydrogenphosphate [cytosol] + Thiamin [cytosol]. thiamine transport via ABC system, periplasmatic, no gene assigned.
- Thiamin [cytosol] -> Thiamin [periplasm]. Thiamine export via diffusion, periplasmatic, no gene assigned.
- L-threonine [extracellular space] <-> L-threonine [periplasm]. L-threonine diffusion extracellular to periplasm, no gene assigned.
- proton [periplasm] + L-threonine [periplasm] <-> proton [cytosol] + L-threonine [cytosol]. L-threonine reversible transport via proton symport, periplasmatic, no gene assigned.
- thiomethyl-sulphoxide-conjugate-acetaminophen [cytosol] -> thiomethyl-sulphoxide-conjugate-acetaminophen [periplasm]. beta-glucuronidase reaction product export thiomethyl-sulphoxide-conjugate-acetaminophen, periplasmatic, no gene assigned.
- thiomethyl-sulphoxide-conjugate-acetaminophen [extracellular space] <-> thiomethyl-sulphoxide-conjugate-acetaminophen [periplasm]. thiomethyl-sulphoxide-conjugate-acetaminophen diffusion extracellular to periplasm, no gene assigned.
- Thymidine [extracellular space] <-> Thymidine [periplasm]. Thymidine diffusion extracellular to periplasm, no gene assigned.
- proton [periplasm] + Thymidine [periplasm] <-> proton [cytosol] + Thymidine [cytosol]. Thymidine Transport in via Proton Symport Reversible, periplasmatic, no gene assigned.
- Sodium [periplasm] + Thymidine [periplasm] -> Sodium [cytosol] + Thymidine [cytosol]. Thymidine Transport in via Sodium Symport, periplasmatic, no gene assigned.
- Tolfenamic Acid 1A [cytosol] -> Tolfenamic Acid 1A [periplasm]. beta-glucuronidase reaction product export Tolfenamic Acid 1A, periplasmatic, no gene assigned.
- Tolfenamic Acid 1A [extracellular space] <-> Tolfenamic Acid 1A [periplasm]. Tolfenamic Acid 1A diffusion extracellular to periplasm, no gene assigned.
- Tolfenamic Acid 1B [cytosol] -> Tolfenamic Acid 1B [periplasm]. beta-glucuronidase reaction product export Tolfenamic Acid 1B, periplasmatic, no gene assigned.
- Tolfenamic Acid 1B [extracellular space] <-> Tolfenamic Acid 1B [periplasm]. Tolfenamic Acid 1B diffusion extracellular to periplasm, no gene assigned.
- Tolfenamic Acid 1X [cytosol] -> Tolfenamic Acid 1X [periplasm]. beta-glucuronidase reaction product export Tolfenamic Acid 1X, periplasmatic, no gene assigned.
- Tolfenamic Acid 1X [extracellular space] <-> Tolfenamic Acid 1X [periplasm]. Tolfenamic Acid 1X diffusion extracellular to periplasm, no gene assigned.
- Tolfenamic Acid 2A [cytosol] -> Tolfenamic Acid 2A [periplasm]. beta-glucuronidase reaction product export Tolfenamic Acid 2A, periplasmatic, no gene assigned.
- Tolfenamic Acid 2A [extracellular space] <-> Tolfenamic Acid 2A [periplasm]. Tolfenamic Acid 2A diffusion extracellular to periplasm, no gene assigned.
- Tolfenamic Acid 2 [cytosol] -> Tolfenamic Acid 2 [periplasm]. beta-glucuronidase reaction product export Tolfenamic Acid 2, periplasmatic, no gene assigned.
- Tolfenamic Acid 2 [extracellular space] <-> Tolfenamic Acid 2 [periplasm]. Tolfenamic Acid 2 diffusion extracellular to periplasm, no gene assigned.
- Tolfenamic Acid 3 [cytosol] -> Tolfenamic Acid 3 [periplasm]. beta-glucuronidase reaction product export Tolfenamic Acid 3, periplasmatic, no gene assigned.
- Tolfenamic Acid 3 [extracellular space] <-> Tolfenamic Acid 3 [periplasm]. Tolfenamic Acid 3 diffusion extracellular to periplasm, no gene assigned.
- Tolfenamic Acid 4 [cytosol] -> Tolfenamic Acid 4 [periplasm]. beta-glucuronidase reaction product export Tolfenamic Acid 4, periplasmatic, no gene assigned.
- Tolfenamic Acid 4 [extracellular space] <-> Tolfenamic Acid 4 [periplasm]. Tolfenamic Acid 4 diffusion extracellular to periplasm, no gene assigned.
- N-(2-Hydroxymethyl-3-Chlorophenyl)-Anthranilic Acid [extracellular space] <-> N-(2-Hydroxymethyl-3-Chlorophenyl)-Anthranilic Acid [periplasm]. N-(2-Hydroxymethyl-3-Chlorophenyl)-Anthranilic Acid  diffusion extracellular to periplasm, no gene assigned.
- proton [periplasm] + N-(2-Hydroxymethyl-3-Chlorophenyl)-Anthranilic Acid [periplasm] -> proton [cytosol] + N-(2-Hydroxymethyl-3-Chlorophenyl)-Anthranilic Acid [cytosol]. Glucuronate transport in via proton symport N-(2-Hydroxymethyl-3-Chlorophenyl)-Anthranilic Acid, periplasmatic, no gene assigned.
- N-(2-Hydroxymethyl-3-Chloro-4-Hydroxyphenyl)-Anthranilic Acid [extracellular space] <-> N-(2-Hydroxymethyl-3-Chloro-4-Hydroxyphenyl)-Anthranilic Acid [periplasm]. N-(2-Hydroxymethyl-3-Chloro-4-Hydroxyphenyl)-Anthranilic Acid  diffusion extracellular to periplasm, no gene assigned.
- proton [periplasm] + N-(2-Hydroxymethyl-3-Chloro-4-Hydroxyphenyl)-Anthranilic Acid [periplasm] -> proton [cytosol] + N-(2-Hydroxymethyl-3-Chloro-4-Hydroxyphenyl)-Anthranilic Acid [cytosol]. Glucuronate transport in via proton symport N-(2-Hydroxymethyl-3-Chloro-4-Hydroxyphenyl)-Anthranilic Acid, periplasmatic, no gene assigned.
- N-(2-Formyl-3-Chlorophenyl) Anthranilic Acid [extracellular space] <-> N-(2-Formyl-3-Chlorophenyl) Anthranilic Acid [periplasm]. N-(2-Formyl-3-Chlorophenyl) Anthranilic Acid  diffusion extracellular to periplasm, no gene assigned.
- proton [periplasm] + N-(2-Formyl-3-Chlorophenyl) Anthranilic Acid [periplasm] -> proton [cytosol] + N-(2-Formyl-3-Chlorophenyl) Anthranilic Acid [cytosol]. Glucuronate transport in via proton symport N-(2-Formyl-3-Chlorophenyl) Anthranilic Acid, periplasmatic, no gene assigned.
- Tolfenamic Acid M4A [extracellular space] <-> Tolfenamic Acid M4A [periplasm]. Tolfenamic Acid M4A diffusion extracellular to periplasm, no gene assigned.
- proton [periplasm] + Tolfenamic Acid M4A [periplasm] -> proton [cytosol] + Tolfenamic Acid M4A [cytosol]. Glucuronate transport in via proton symport Tolfenamic Acid M4A, periplasmatic, no gene assigned.
- N-(2-Methyl-3- Chloro-4-Hydroxyphenyl)-Anthranilic Acid [extracellular space] <-> N-(2-Methyl-3- Chloro-4-Hydroxyphenyl)-Anthranilic Acid [periplasm]. N-(2-Methyl-3- Chloro-4-Hydroxyphenyl)-Anthranilic Acid  diffusion extracellular to periplasm, no gene assigned.
- proton [periplasm] + N-(2-Methyl-3- Chloro-4-Hydroxyphenyl)-Anthranilic Acid [periplasm] -> proton [cytosol] + N-(2-Methyl-3- Chloro-4-Hydroxyphenyl)-Anthranilic Acid [cytosol]. Glucuronate transport in via proton symport N-(2-Methyl-3- Chloro-4-Hydroxyphenyl)-Anthranilic Acid, periplasmatic, no gene assigned.
- Tolfenamic Acid M5A [extracellular space] <-> Tolfenamic Acid M5A [periplasm]. Tolfenamic Acid M5A diffusion extracellular to periplasm, no gene assigned.
- proton [periplasm] + Tolfenamic Acid M5A [periplasm] -> proton [cytosol] + Tolfenamic Acid M5A [cytosol]. Glucuronate transport in via proton symport Tolfenamic Acid M5A, periplasmatic, no gene assigned.
- Tolfenamic Acid M5B [extracellular space] <-> Tolfenamic Acid M5B [periplasm]. Tolfenamic Acid M5B diffusion extracellular to periplasm, no gene assigned.
- proton [periplasm] + Tolfenamic Acid M5B [periplasm] -> proton [cytosol] + Tolfenamic Acid M5B [cytosol]. Glucuronate transport in via proton symport Tolfenamic Acid M5B, periplasmatic, no gene assigned.
- N-(2-Methyl-3-Chloro-5-Hydroxyphenyl)-Anthranilic Acid [extracellular space] <-> N-(2-Methyl-3-Chloro-5-Hydroxyphenyl)-Anthranilic Acid [periplasm]. N-(2-Methyl-3-Chloro-5-Hydroxyphenyl)-Anthranilic Acid  diffusion extracellular to periplasm, no gene assigned.
- proton [periplasm] + N-(2-Methyl-3-Chloro-5-Hydroxyphenyl)-Anthranilic Acid [periplasm] -> proton [cytosol] + N-(2-Methyl-3-Chloro-5-Hydroxyphenyl)-Anthranilic Acid [cytosol]. Glucuronate transport in via proton symport N-(2-Methyl-3-Chloro-5-Hydroxyphenyl)-Anthranilic Acid, periplasmatic, no gene assigned.
- N-(2-Methyl-3-Chloro-5-Hydroxyphenyl)-Anthranilic Acid [cytosol] -> N-(2-Methyl-3-Chloro-5-Hydroxyphenyl)-Anthranilic Acid [periplasm]. beta-glucuronidase reaction product export N-(2-Methyl-3-Chloro-5-Hydroxyphenyl)-Anthranilic Acid, periplasmatic, no gene assigned.
- N-(2-Carboxy-3-Chlorophenyl)-Anthranilic Acid [extracellular space] <-> N-(2-Carboxy-3-Chlorophenyl)-Anthranilic Acid [periplasm]. N-(2-Carboxy-3-Chlorophenyl)-Anthranilic Acid  diffusion extracellular to periplasm, no gene assigned.
- proton [periplasm] + N-(2-Carboxy-3-Chlorophenyl)-Anthranilic Acid [periplasm] -> proton [cytosol] + N-(2-Carboxy-3-Chlorophenyl)-Anthranilic Acid [cytosol]. Glucuronate transport in via proton symport N-(2-Carboxy-3-Chlorophenyl)-Anthranilic Acid, periplasmatic, no gene assigned.
- N-(2-Methyl-3-Chloro-4-Metoxyphenyl)-Anthranilic Acid [extracellular space] <-> N-(2-Methyl-3-Chloro-4-Metoxyphenyl)-Anthranilic Acid [periplasm]. N-(2-Methyl-3-Chloro-4-Metoxyphenyl)-Anthranilic Acid  diffusion extracellular to periplasm, no gene assigned.
- proton [periplasm] + N-(2-Methyl-3-Chloro-4-Metoxyphenyl)-Anthranilic Acid [periplasm] -> proton [cytosol] + N-(2-Methyl-3-Chloro-4-Metoxyphenyl)-Anthranilic Acid [cytosol]. Glucuronate transport in via proton symport N-(2-Methyl-3-Chloro-4-Metoxyphenyl)-Anthranilic Acid, periplasmatic, no gene assigned.
- Tolfenamic Acid [cytosol] -> Tolfenamic Acid [periplasm]. beta-glucuronidase reaction product export Tolfenamic Acid, periplasmatic, no gene assigned.
- Tolfenamic Acid [extracellular space] <-> Tolfenamic Acid [periplasm]. Tolfenamic Acid diffusion extracellular to periplasm, no gene assigned.
- Telmisartan Glucuronide [extracellular space] <-> Telmisartan Glucuronide [periplasm]. Telmisartan Glucuronide diffusion extracellular to periplasm, no gene assigned.
- proton [periplasm] + Telmisartan Glucuronide [periplasm] -> proton [cytosol] + Telmisartan Glucuronide [cytosol]. Glucuronate transport in via proton symport Telmisartan Glucuronide, periplasmatic, no gene assigned.
- Telmisartan [cytosol] -> Telmisartan [periplasm]. beta-glucuronidase reaction product export Telmisartan, periplasmatic, no gene assigned.
- Telmisartan [extracellular space] <-> Telmisartan [periplasm]. Telmisartan diffusion extracellular to periplasm, no gene assigned.
- thiomethyl-conjugate-acetaminophen [cytosol] -> thiomethyl-conjugate-acetaminophen [periplasm]. beta-glucuronidase reaction product export thiomethyl-conjugate-acetaminophen, periplasmatic, no gene assigned.
- thiomethyl-conjugate-acetaminophen [extracellular space] <-> thiomethyl-conjugate-acetaminophen [periplasm]. thiomethyl-conjugate-acetaminophen diffusion extracellular to periplasm, no gene assigned.
- Trimethylamine N-oxide [extracellular space] <-> Trimethylamine N-oxide [periplasm]. Trimethylamine N-oxide diffusion extracellular to periplasm, no gene assigned.
- trimethylamine [extracellular space] <-> trimethylamine [periplasm]. trimethylamine diffusion extracellular to periplasm, no gene assigned.
- Tolcapone N-Acetyl Amino Glucuronide [extracellular space] <-> Tolcapone N-Acetyl Amino Glucuronide [periplasm]. Tolcapone N-Acetyl Amino Glucuronide diffusion extracellular to periplasm, no gene assigned.
- proton [periplasm] + Tolcapone N-Acetyl Amino Glucuronide [periplasm] -> proton [cytosol] + Tolcapone N-Acetyl Amino Glucuronide [cytosol]. Glucuronate transport in via proton symport Tolcapone N-Acetyl Amino Glucuronide, periplasmatic, no gene assigned.
- Tolcapone N-Acetyl Amino Metabolite [cytosol] -> Tolcapone N-Acetyl Amino Metabolite [periplasm]. beta-glucuronidase reaction product export Tolcapone N-Acetyl Amino Metabolite, periplasmatic, no gene assigned.
- Tolcapone N-Acetyl Amino Metabolite [extracellular space] <-> Tolcapone N-Acetyl Amino Metabolite [periplasm]. Tolcapone N-Acetyl Amino Metabolite diffusion extracellular to periplasm, no gene assigned.
- Tolcapone Amine Glucuronide [extracellular space] <-> Tolcapone Amine Glucuronide [periplasm]. Tolcapone Amine Glucuronide diffusion extracellular to periplasm, no gene assigned.
- proton [periplasm] + Tolcapone Amine Glucuronide [periplasm] -> proton [cytosol] + Tolcapone Amine Glucuronide [cytosol]. Glucuronate transport in via proton symport Tolcapone Amine Glucuronide, periplasmatic, no gene assigned.
- Tolcapone Amine Derivative [cytosol] -> Tolcapone Amine Derivative [periplasm]. beta-glucuronidase reaction product export Tolcapone Amine Derivative, periplasmatic, no gene assigned.
- Tolcapone Amine Derivative [extracellular space] <-> Tolcapone Amine Derivative [periplasm]. Tolcapone Amine Derivative diffusion extracellular to periplasm, no gene assigned.
- Tolcapone 3-Beta-D-Glucuronide [extracellular space] <-> Tolcapone 3-Beta-D-Glucuronide [periplasm]. Tolcapone 3-Beta-D-Glucuronide diffusion extracellular to periplasm, no gene assigned.
- proton [periplasm] + Tolcapone 3-Beta-D-Glucuronide [periplasm] -> proton [cytosol] + Tolcapone 3-Beta-D-Glucuronide [cytosol]. Glucuronate transport in via proton symport Tolcapone 3-Beta-D-Glucuronide, periplasmatic, no gene assigned.
- Tolcapone [cytosol] -> Tolcapone [periplasm]. beta-glucuronidase reaction product export Tolcapone?Ñ?è, periplasmatic, no gene assigned.
- Tolcapone [extracellular space] <-> Tolcapone [periplasm]. Tolcapone?Ñ?è diffusion extracellular to periplasm, no gene assigned.
- Tempol Hydroxylamine [cytosol] -> Tempol Hydroxylamine [periplasm]. beta-glucuronidase reaction product export Tempol Hydroxylamine, periplasmatic, no gene assigned.
- Tempol Hydroxylamine [extracellular space] <-> Tempol Hydroxylamine [periplasm]. Tempol Hydroxylamine diffusion extracellular to periplasm, no gene assigned.
- Tempol 1-O-Glucuronide And 4-O-Glucoside [extracellular space] <-> Tempol 1-O-Glucuronide And 4-O-Glucoside [periplasm]. Tempol 1-O-Glucuronide And 4-O-Glucoside diffusion extracellular to periplasm, no gene assigned.
- proton [periplasm] + Tempol 1-O-Glucuronide And 4-O-Glucoside [periplasm] -> proton [cytosol] + Tempol 1-O-Glucuronide And 4-O-Glucoside [cytosol]. Glucuronate transport in via proton symport Tempol 1-O-Glucuronide And 4-O-Glucoside, periplasmatic, no gene assigned.
- Tempol 4-O-Glucuronide [extracellular space] <-> Tempol 4-O-Glucuronide [periplasm]. Tempol 4-O-Glucuronide diffusion extracellular to periplasm, no gene assigned.
- proton [periplasm] + Tempol 4-O-Glucuronide [periplasm] -> proton [cytosol] + Tempol 4-O-Glucuronide [cytosol]. Glucuronate transport in via proton symport Tempol 4-O-Glucuronide, periplasmatic, no gene assigned.
- Tempol 4-O-Glucoside [cytosol] -> Tempol 4-O-Glucoside [periplasm]. beta-glucuronidase reaction product export Tempol 4-O-Glucoside, periplasmatic, no gene assigned.
- Tempol 4-O-Glucoside [extracellular space] <-> Tempol 4-O-Glucoside [periplasm]. Tempol 4-O-Glucoside diffusion extracellular to periplasm, no gene assigned.
- Trehalose [extracellular space] <-> Trehalose [periplasm]. Trehalose diffusion extracellular to periplasm, no gene assigned.
- Phosphoenolpyruvate [cytosol] + Trehalose [periplasm] -> Pyruvate [cytosol] + alpha,alpha-Trehalose 6-phosphate [cytosol]. trehalose transport via PEP:Pyr PTS, periplasmatic (EC 2.7.1.69), no gene assigned.
- L-tryptophan [extracellular space] <-> L-tryptophan [periplasm]. L-tryptophan diffusion extracellular to periplasm, no gene assigned.
- proton [periplasm] + L-tryptophan [periplasm] <-> proton [cytosol] + L-tryptophan [cytosol]. L-tryptophan reversible transport via proton symport, periplasmatic, no gene assigned.
- thiomethyl-sulphoxide-acetaminophen-glucuronide [extracellular space] <-> thiomethyl-sulphoxide-acetaminophen-glucuronide [periplasm]. thiomethyl-sulphoxide-acetaminophen-glucuronide diffusion extracellular to periplasm, no gene assigned.
- proton [periplasm] + thiomethyl-sulphoxide-acetaminophen-glucuronide [periplasm] -> proton [cytosol] + thiomethyl-sulphoxide-acetaminophen-glucuronide [cytosol]. Glucuronate transport in via proton symport thiomethyl-sulphoxide-acetaminophen-glucuronide, periplasmatic, no gene assigned.
- thiosulfate(2-) [extracellular space] <-> thiosulfate(2-) [periplasm]. thiosulfate(2-) diffusion extracellular to periplasm, no gene assigned.
- ATP [cytosol] + Water [cytosol] + thiosulfate(2-) [periplasm] -> ADP [cytosol] + proton [cytosol] + hydrogenphosphate [cytosol] + thiosulfate(2-) [cytosol]. thiosulfate transport via ABC system, periplasmatic (EC 3.6.3.25), no gene assigned.
- tetradecanoate (n-C14:0) [extracellular space] <-> tetradecanoate (n-C14:0) [periplasm]. tetradecanoate (n-C14:0) diffusion extracellular to periplasm, no gene assigned.
- proton [periplasm] + tetradecanoate (n-C14:0) [periplasm] -> proton [cytosol] + tetradecanoate (n-C14:0) [cytosol]. Tetradecanoate transport via proton symport, periplasmatic, no gene assigned.
- L-tyrosine [extracellular space] <-> L-tyrosine [periplasm]. L-tyrosine diffusion extracellular to periplasm, no gene assigned.
- proton [periplasm] + L-tyrosine [periplasm] <-> proton [cytosol] + L-tyrosine [cytosol]. L-tyrosine reversible transport via proton symport, periplasmatic, no gene assigned.
- uracil [extracellular space] <-> uracil [periplasm]. uracil diffusion extracellular to periplasm, no gene assigned.
- proton [periplasm] + uracil [periplasm] -> proton [cytosol] + uracil [cytosol]. uracil transport in via proton symport, periplasmatic, no gene assigned.
- Uridine [extracellular space] <-> Uridine [periplasm]. Uridine diffusion extracellular to periplasm, no gene assigned.
- proton [periplasm] + Uridine [periplasm] <-> proton [cytosol] + Uridine [cytosol]. Uridine Transport in via Proton Symport Reversible, periplasmatic, no gene assigned.
- Sodium [periplasm] + Uridine [periplasm] -> Sodium [cytosol] + Uridine [cytosol]. Uridine Transport in via Sodium Symport, periplasmatic, no gene assigned.
- L-valine [extracellular space] <-> L-valine [periplasm]. L-valine diffusion extracellular to periplasm, no gene assigned.
- ATP [cytosol] + Water [cytosol] + L-valine [periplasm] -> ADP [cytosol] + proton [cytosol] + hydrogenphosphate [cytosol] + L-valine [cytosol]. L-valine transport via ABC system, periplasmatic, no gene assigned.
- proton [periplasm] + L-valine [periplasm] <-> proton [cytosol] + L-valine [cytosol]. L-valine reversible transport via proton symport, periplasmatic, no gene assigned.
- Sodium [periplasm] + L-valine [periplasm] -> Sodium [cytosol] + L-valine [cytosol]. L-Valine Transport in via Sodium Symport, periplasmatic, no gene assigned.
- Xanthine [extracellular space] <-> Xanthine [periplasm]. Xanthine diffusion extracellular to periplasm, no gene assigned.
- proton [periplasm] + Xanthine [periplasm] -> proton [cytosol] + Xanthine [cytosol]. xanthine transport in via proton symport, periplasmatic, no gene assigned.
- aldehydo-D-xylose [extracellular space] <-> aldehydo-D-xylose [periplasm]. aldehydo-D-xylose diffusion extracellular to periplasm, no gene assigned.
- ATP [cytosol] + Water [cytosol] + aldehydo-D-xylose [periplasm] -> ADP [cytosol] + proton [cytosol] + hydrogenphosphate [cytosol] + aldehydo-D-xylose [cytosol]. D-xylose transport via ABC system, periplasmatic, no gene assigned.
- aldehydo-D-xylose [periplasm] <-> aldehydo-D-xylose [cytosol]. D-Xylose Reversible Transport, periplasmatic, no gene assigned.
- Zinc [extracellular space] <-> Zinc [periplasm]. Zinc diffusion extracellular to periplasm, no gene assigned.
- ATP [cytosol] + Water [cytosol] + Zinc [periplasm] -> ADP [cytosol] + proton [cytosol] + hydrogenphosphate [cytosol] + Zinc [cytosol]. zinc transport via ABC system, periplasmatic (EC 3.6.3.5), no gene assigned.